One subsystem of model_1 (rafaefarrukh/BSc_Thesis), a genome-scale metabolic model of an organism or community that the file does not name: 3 reactions and 2 genes.
The model file names no subsystems; reactions are grouped by the subsystem or pathway that their identifiers have in BiGG, VMH, KEGG or MetaCyc, so a group may be only a fragment of its pathway.

- Undecaprenyl-diphospho-N-acetylmuramoyl-L-alanyl-gamma-D-glutamyl-L-lysyl-D-alanyl-D-alanine + UDP-N-acetyl-D-glucosamine <=> Undecaprenyl-diphospho-N-acetylmuramoyl-(N-acetylglucosamine)-L-alanyl-gamma-D-glutamyl-L-lysyl-D-alanyl-D-alanine + UDP + H+ in the cytosol. UDP-N-acetylglucosamine-N-acetylmuramyl-(pentapeptide)pyrophosphoryl-undecaprenol N-acetylglucosamine transferase, encoded by BHNFPM_02578.
- ATP + 1,2-diacyl-sn-glycerol 3-phosphate (MRSA) => ADP + H+ + Phosphatidic acid in the cytosol. Diacylglycerol kinase, encoded by BHNFPM_00464.
- H2O + Phosphatidic acid => 1,2-diacyl-sn-glycerol 3-phosphate (MRSA) + Phosphate in the cytosol. Phosphatidate phosphatase, no gene assigned.

Genes: BHNFPM_00464, BHNFPM_02578

Subsystem: Cell Wall/Membrane/Envelope Metabolism